Phenylalanine metabolism in Ruminococcus albus 7
Subsystem of AGORA2 Ruminococcus albus 7, a genome-scale metabolic model of Ruminococcus albus 7, version 2.01. It holds 12 reactions and 12 genes.

1. 3-deoxy-D-arabino-heptulosonate 7-phosphate synthetase (DDPA), EC 4.1.2.15
   D-Erythrose 4-phosphate + H2O + Phosphoenolpyruvate => 2-Dehydro-3-deoxy-D-arabino-heptonate 7-phosphate + phosphate  (cytosol)
   Genes: unknown gene and g.242552.CDS.254 and unknown gene

2. 3-dehydroquinate synthase (DHQS), EC 4.2.3.4
   2-Dehydro-3-deoxy-D-arabino-heptonate 7-phosphate => 3-Dehydroquinate + phosphate  (cytosol)
   Genes: g.242552.CDS.3429

3. 3-dehydroquinate dehydratase, irreversible (DHQTi), EC 4.2.1.10
   3-Dehydroquinate => 3-Dehydroshikimate + H2O  (cytosol)
   Genes: g.242552.CDS.2758

4. shikimate dehydrogenase (SHK3Dr), EC 1.1.1.25
   3-Dehydroshikimate + H+ + NADPH <=> NADP+ + Shikimate  (cytosol)
   Genes: g.242552.CDS.2405

5. shikimate kinase (SHKK), EC 2.7.1.71
   ATP + Shikimate => ADP + H+ + Shikimate 5-phosphate  (cytosol)
   Genes: 697329.1.859_1.peg

6. 3-phosphoshikimate 1-carboxyvinyltransferase (PSCVT), EC 2.5.1.19
   Phosphoenolpyruvate + Shikimate 5-phosphate <=> 5-O-(1-Carboxyvinyl)-3-phosphoshikimate + phosphate  (cytosol)
   Genes: 697329.1.1101_6.peg

7. chorismate synthase (CHORS), EC 4.2.3.5
   5-O-(1-Carboxyvinyl)-3-phosphoshikimate => chorismate + phosphate  (cytosol)
   Genes: 697329.1.1107_9.peg

8. chorismate mutase (CHORM), EC 5.4.99.5
   chorismate => Prephenate  (cytosol)
   Genes: 697329.1.3738_10_13.peg

9. L-arogenate:2-oxoglutarate aminotransferase (LARGNAT), EC 2.6.1.57
   L-Arogenate + Oxaloacetate <=> L-aspartate + Prephenate  (cytosol)
   Genes: 697329.1.1654_21.peg or 697329.1.2499_21.peg or 697329.1.946_20.peg

10. prephenate dehydratase (PPNDH), EC 4.2.1.51
   H+ + Prephenate => CO2 + H2O + keto-phenylpyruvate  (cytosol)
   Genes: 697329.1.3738_10_13.peg

11. Phenylalanine Transaminase (PHETA1), EC 2.6.1.1, 2.6.1.42, 2.6.1.5, 2.6.1.57, 2.6.1.58, 2.6.1.9
   2-Oxoglutarate + L-phenylalanine <=> L-glutamate + keto-phenylpyruvate  (cytosol)
   Genes: 697329.1.1654_21.peg or 697329.1.2499_21.peg or 697329.1.946_20.peg

12. 4-hydroxy-2-oxopentanoate aldolase (HOPNTAL), EC 4.1.3.39
   4-Hydroxy-2-oxopentanoate => Acetaldehyde + Pyruvate  (cytosol)
   Genes: g.242552.CDS.3786 or g.242552.CDS.3786

Genes: 697329.1.3738_10_13.peg, 697329.1.1107_9.peg, g.242552.CDS.254, g.242552.CDS.3429, g.242552.CDS.2758, g.242552.CDS.3786, 697329.1.1654_21.peg, 697329.1.2499_21.peg, 697329.1.946_20.peg, 697329.1.1101_6.peg, g.242552.CDS.2405, 697329.1.859_1.peg